A KEGG organism pathway
Organism: Xanthomonas axonopodis Xac29-1 (Prokaryotes > Bacteria > other Gammaproteobacteria > Xanthomonas)
Genes are placed on KEGG's reference pathway by orthology. The organism may not use every step.
Only part of this genome's gene assignments is listed here. (part 2 of 3)

[Reaction sequence 16 (genes listed for only part of it)]
4) 2-Polyprenylphenol <=> 2-Polyprenyl-6-hydroxyphenol. Reaction R08768.
5) 2-Polyprenyl-6-hydroxyphenol <=> 2-Polyprenyl-6-methoxyphenol. 2-Polyprenyl-6-hydroxyphenol + S-Adenosyl-L-methionine <=> 2-Polyprenyl-6-methoxyphenol + S-Adenosyl-L-homocysteine (R08769, EC 2.1.1.222). Catalysed by 2-polyprenyl-6-hydroxyphenyl methylase / 3-demethylubiquinone-9 3-methyltransferase: XAC29_12045.
6) 2-Polyprenyl-6-methoxyphenol <=> 2-Methoxy-6-all-trans-polyprenyl-1,4-benzoquinol. 2-Polyprenyl-6-methoxyphenol + Oxygen <=> 2-Methoxy-6-all-trans-polyprenyl-1,4-benzoquinol + H2O (R12658, EC 1.14.13.-). Catalysed by 2-octaprenyl-6-methoxyphenol hydroxylase: XAC29_04440.
7) 2-Methoxy-6-all-trans-polyprenyl-1,4-benzoquinol <=> 5-Methoxy-2-methyl-3-(all-trans-polyprenyl)benzene-1,4-diol. S-Adenosyl-L-methionine + 2-Methoxy-6-all-trans-polyprenyl-1,4-benzoquinol <=> S-Adenosyl-L-homocysteine + 5-Methoxy-2-methyl-3-(all-trans-polyprenyl)benzene-1,4-diol (R09737, EC 2.1.1.201). Catalysed by demethylmenaquinone methyltransferase / 2-methoxy-6-polyprenyl-1,4-benzoquinol methylase: ubiE (XAC29_03265).
8) 5-Methoxy-2-methyl-3-(all-trans-polyprenyl)benzene-1,4-diol <=> 3-Demethylubiquinol. 5-Methoxy-2-methyl-3-(all-trans-polyprenyl)benzene-1,4-diol + Reduced acceptor + Oxygen <=> 3-Demethylubiquinol + Acceptor + H2O (R12067, EC 1.14.99.60). Catalysed by 3-demethoxyubiquinol 3-hydroxylase: XAC29_04445; 3-demethoxyubiquinol 3-hydroxylase: XAC29_02485.
9) 3-Demethylubiquinol <=> Ubiquinol. S-Adenosyl-L-methionine + 3-Demethylubiquinol <=> S-Adenosyl-L-homocysteine + Ubiquinol (R12657, EC 2.1.1.64). Catalysed by 2-polyprenyl-6-hydroxyphenyl methylase / 3-demethylubiquinone-9 3-methyltransferase: XAC29_12045.

[Reaction sequence 17 (genes listed for only part of it)]
1) D-Glucose 1-phosphate <=> ADP-glucose. Reaction R00948.
2) ADP-glucose <=> Amylose. ADP-glucose + Amylose <=> ADP + Amylose (R02421, EC 2.4.1.21). Catalysed by starch synthase: glgA (XAC29_02175).
3) Amylose <=> Starch (R02110, EC 2.4.1.18). Catalysed by 1,4-alpha-glucan branching enzyme: XAC29_00805, XAC29_02180.
4) Starch <=> Maltodextrin. Starch + n H2O <=> (n+1) Maltodextrin (R11261, EC 3.2.1.68). Catalysed by isoamylase: XAC29_02205, XAC29_16600.
5) Maltodextrin <=> 1-alpha-D-[(1->4)-alpha-D-Glucosyl](n-1)-alpha-D-glucopyranoside (R01824, EC 5.4.99.15). Catalysed by (1->4)-alpha-D-glucan 1-alpha-D-glucosylmutase: XAC29_02195.
6) 1-alpha-D-[(1->4)-alpha-D-Glucosyl](n-1)-alpha-D-glucopyranoside <=> alpha,alpha-Trehalose. 1-alpha-D-[(1->4)-alpha-D-Glucosyl](n-1)-alpha-D-glucopyranoside + H2O <=> alpha,alpha-Trehalose + Maltodextrin (R11256, EC 3.2.1.141). Catalysed by maltooligosyltrehalose trehalohydrolase: XAC29_02185.

[Reaction sequence 18 (genes listed for only part of it)]
1) Ammonia <=> L-Glutamine. ATP + L-Glutamate + Ammonia <=> ADP + Orthophosphate + L-Glutamine (R00253, EC 6.3.1.2). Catalysed by glutamine synthetase: XAC29_01055, XAC29_12570, XAC29_12580.
2) L-Glutamine <=> Carbamoyl phosphate. 2 ATP + L-Glutamine + HCO3- + H2O <=> 2 ADP + Orthophosphate + L-Glutamate + Carbamoyl phosphate (R00575, EC 6.3.5.5). Catalysed by carbamoyl-phosphate synthase large subunit: carB (XAC29_09390); carbamoyl-phosphate synthase small subunit: XAC29_09380.
3) Carbamoyl phosphate <=> L-Citrulline. Reaction R01398.
4) L-Citrulline <=> N-(L-Arginino)succinate. ATP + L-Citrulline + L-Aspartate <=> AMP + Diphosphate + N-(L-Arginino)succinate (R01954, EC 6.3.4.5). Catalysed by argininosuccinate synthase: XAC29_11915.
5) N-(L-Arginino)succinate <=> L-Arginine. N-(L-Arginino)succinate <=> Fumarate + L-Arginine (R01086, EC 4.3.2.1). Catalysed by argininosuccinate lyase: XAC29_11885.
6) L-Arginine <=> CO2 + Ammonia. Reaction R13308.

[Reaction sequence 19 (genes listed for only part of it)]
1) Dimethylallyl diphosphate + Isopentenyl diphosphate <=> Geranyl diphosphate. Dimethylallyl diphosphate + Isopentenyl diphosphate <=> Diphosphate + Geranyl diphosphate (R01658, EC 2.5.1.1). Catalysed by farnesyl diphosphate synthase: XAC29_14085.
2) Geranyl diphosphate + Isopentenyl diphosphate <=> trans,trans-Farnesyl diphosphate. Geranyl diphosphate + Isopentenyl diphosphate <=> Diphosphate + trans,trans-Farnesyl diphosphate (R02003, EC 2.5.1.10). Catalysed by farnesyl diphosphate synthase: XAC29_14085.
3) trans,trans-Farnesyl diphosphate + Isopentenyl diphosphate <=> Geranylgeranyl diphosphate. Reaction R02061.

[Further reactions]
* 3-Oxo-OPC8-CoA <=> OPC6-CoA. OPC6-CoA + Acetyl-CoA <=> CoA + 3-Oxo-OPC8-CoA (R07891, EC 2.3.1.16). Catalysed by acetyl-CoA acyltransferase: XAC29_10190.
* 3-Oxo-OPC6-CoA <=> OPC4-CoA. OPC4-CoA + Acetyl-CoA <=> CoA + 3-Oxo-OPC6-CoA (R07895, EC 2.3.1.16). Catalysed by acetyl-CoA acyltransferase: XAC29_10190.
* 3-Oxo-OPC4-CoA <=> (+)-7-Isojasmonic acid CoA. (+)-7-Isojasmonic acid CoA + Acetyl-CoA <=> CoA + 3-Oxo-OPC4-CoA (R07899, EC 2.3.1.16). Catalysed by acetyl-CoA acyltransferase: XAC29_10190.
* Acetyl-CoA <=> Acetoacetyl-CoA. 2 Acetyl-CoA <=> CoA + Acetoacetyl-CoA (R00238, EC 2.3.1.16, 2.3.1.9). Catalysed by acetyl-CoA C-acetyltransferase: XAC29_01100, XAC29_06800; acetyl-CoA acyltransferase: XAC29_10190.
* 1,4-Dihydroxy-2-naphthoyl-CoA <=> 1,4-Dihydroxy-2-naphthoate. 1,4-Dihydroxy-2-naphthoyl-CoA + H2O <=> 1,4-Dihydroxy-2-naphthoate + CoA (R07262, EC 3.1.2.28). Catalysed by 1,4-dihydroxy-2-naphthoyl-CoA hydrolase: XAC29_01010.
* 2-Phosphoglycolate <=> Glycolate. 2-Phosphoglycolate + H2O <=> Glycolate + Orthophosphate (R01334, EC 3.1.3.18). Catalysed by phosphoglycolate phosphatase: XAC29_02900, XAC29_17050, XAC29_18445.
* Hydrogen peroxide <=> Oxygen. 2 Hydrogen peroxide <=> Oxygen + 2 H2O (R00009, EC 1.11.1.6). Catalysed by catalase: XAC29_06085, XAC29_20105, XAC29_20300.
* Glyoxylate + L-Glutamate <=> 2-Oxoglutarate + Glycine. Glycine + 2-Oxoglutarate <=> Glyoxylate + L-Glutamate (R00372, EC 2.6.1.-). Catalysed by 2-aminoadipate transaminase: XAC29_09365.
* Glycine <=> L-Serine. 5,10-Methylenetetrahydrofolate + Glycine + H2O <=> Tetrahydrofolate + L-Serine (R00945, EC 2.1.2.1). Catalysed by glycine hydroxymethyltransferase: glyA (XAC29_03790).
* Hydroxypyruvate <=> D-Glycerate. D-Glycerate + NAD+ <=> Hydroxypyruvate + NADH + H+ (R01388, EC 1.1.1.81). Catalysed by glyoxylate/hydroxypyruvate/2-ketogluconate reductase: XAC29_13890.
* Hydroxypyruvate <=> D-Glycerate. D-Glycerate + NADP+ <=> Hydroxypyruvate + NADPH + H+ (R01392, EC 1.1.1.79, 1.1.1.81). Catalysed by glyoxylate/hydroxypyruvate/2-ketogluconate reductase: XAC29_13890.
* Glycine <=> Ammonia. Glycine + Tetrahydrofolate + NAD+ <=> 5,10-Methylenetetrahydrofolate + Ammonia + CO2 + NADH + H+ (R01221, EC 1.4.1.27). Catalysed by glycine cleavage system P protein (glycine dehydrogenase): XAC29_06100; dihydrolipoyl dehydrogenase: XAC29_07735, XAC29_18625; glycine cleavage system T protein (aminomethyltransferase): gcvT (XAC29_15570); glycine cleavage system H protein: XAC29_15565.
* Demethylmenaquinol <=> Menaquinol. Demethylmenaquinol + S-Adenosyl-L-methionine <=> Menaquinol + S-Adenosyl-L-homocysteine (R09736, EC 2.1.1.163). Catalysed by demethylmenaquinone methyltransferase / 2-methoxy-6-polyprenyl-1,4-benzoquinol methylase: ubiE.
* D-Fructose 6-phosphate <=> D-Mannose 6-phosphate. D-Mannose 6-phosphate <=> D-Fructose 6-phosphate (R00772, EC 5.3.1.8). Catalysed by mannose-1-phosphate guanylyltransferase / mannose-6-phosphate isomerase: XAC29_18225.
* D-Mannose 6-phosphate <=> D-Mannose 1-phosphate (R01818, EC 5.4.2.8). Catalysed by phosphomannomutase / phosphoglucomutase: XAC29_18220, XAC29_19845.
* D-Mannose 1-phosphate <=> GDP-mannose. GTP + D-Mannose 1-phosphate <=> Diphosphate + GDP-mannose (R00885, EC 2.7.7.13). Catalysed by mannose-1-phosphate guanylyltransferase / mannose-6-phosphate isomerase: XAC29_18225.
* L-Galactose <=> L-Galactono-1,4-lactone. L-Galactose + NAD+ <=> L-Galactono-1,4-lactone + NADH + H+ (R07675, EC 1.1.1.122). Catalysed by D-threo-aldose 1-dehydrogenase: XAC29_00815, XAC29_21075.
* Anthraniloyl-CoA <=> 2-Methylquinolin-4-ol. Anthraniloyl-CoA + 2 Malonyl-CoA <=> 2-Methylquinolin-4-ol + 3 CO2 + 3 CoA (R12049, EC 2.3.1.-). Catalysed by acyl carrier protein: XAC29_20660.
* Indoleglycerol phosphate <=> Indole. Indoleglycerol phosphate <=> Indole + D-Glyceraldehyde 3-phosphate (R02340, EC 4.2.1.20). Catalysed by tryptophan synthase alpha chain: trpA; tryptophan synthase beta chain: XAC29_13855.
* L-Methionine <=> S-Adenosyl-L-methionine. Orthophosphate + Diphosphate + S-Adenosyl-L-methionine <=> ATP + L-Methionine + H2O (R00177, EC 2.5.1.6). Catalysed by S-adenosylmethionine synthetase: XAC29_04145.
* L-Tryptophan <=> 7-Chloro-L-tryptophan. L-Tryptophan + FADH2 + Cl- + Oxygen + H+ <=> 7-Chloro-L-tryptophan + FAD + 2 H2O (R09570, EC 1.14.19.9). Catalysed by tryptophan 7-halogenase: XAC29_15230, XAC29_20405.
* Prephenate <=> L-Arogenate. Oxaloacetate + L-Arogenate <=> L-Aspartate + Prephenate (R01731, EC 2.6.1.57). Catalysed by aromatic-amino-acid transaminase: XAC29_00625.
* L-Arogenate <=> L-Phenylalanine. L-Arogenate <=> L-Phenylalanine + H2O + CO2 (R00691, EC 4.2.1.51, 4.2.1.91). Catalysed by cyclohexadienyl dehydratase: XAC29_03055; chorismate mutase / prephenate dehydratase: XAC29_08305.
* O-Acetyl-L-serine + Hydrogen sulfide <=> L-Cysteine. O-Acetyl-L-serine + Hydrogen sulfide <=> L-Cysteine + Acetate (R00897, EC 2.5.1.47). Catalysed by cysteine synthase: XAC29_17025, XAC29_18475.
* L-Glutamate + L-Cysteine => gamma-L-Glutamyl-L-cysteine. ATP + L-Glutamate + L-Cysteine <=> ADP + Orthophosphate + gamma-L-Glutamyl-L-cysteine (R00894, EC 6.3.2.2). Catalysed by glutamate---cysteine ligase: XAC29_03700.
* L-Histidine => Hercynine. L-Histidine + 3 S-Adenosyl-L-methionine + H+ <=> Hercynine + 3 S-Adenosyl-L-homocysteine (R01169, EC 2.1.1.44). Catalysed by L-histidine Nalpha-methyltransferase: XAC29_00950.
* trans,trans-Farnesyl diphosphate <=> di-trans,poly-cis-Undecaprenyl diphosphate. trans,trans-Farnesyl diphosphate + 8 Isopentenyl diphosphate <=> di-trans,poly-cis-Undecaprenyl diphosphate + 8 Diphosphate (R06447, EC 2.5.1.31). Catalysed by undecaprenyl diphosphate synthase: XAC29_07155.
* trans,trans-Farnesyl diphosphate <=> all-trans-Octaprenyl diphosphate. trans,trans-Farnesyl diphosphate + 5 Isopentenyl diphosphate <=> all-trans-Octaprenyl diphosphate + 5 Diphosphate (R09248, EC 2.5.1.90). Catalysed by octaprenyl-diphosphate synthase: XAC29_14775.
* Acyl-carrier protein + Malonyl-CoA <=> Malonyl-[acyl-carrier protein]. Malonyl-CoA + Acyl-carrier protein <=> CoA + Malonyl-[acyl-carrier protein] (R01626, EC 2.3.1.39). Catalysed by [acyl-carrier-protein] S-malonyltransferase: XAC29_02885, XAC29_05660.
* Acetyl-CoA <=> Malonyl-CoA. ATP + Acetyl-CoA + HCO3- <=> ADP + Orthophosphate + Malonyl-CoA (R00742, EC 6.4.1.2). Catalysed by acetyl-CoA carboxylase, biotin carboxylase subunit: XAC29_02695; acetyl-CoA carboxylase carboxyl transferase subunit alpha: XAC29_07095; acetyl-CoA carboxylase carboxyl transferase subunit beta: XAC29_13840; acetyl-CoA carboxylase biotin carboxyl carrier protein: XAC29_02705.
* Acetaldehyde <=> Acetate. Acetaldehyde + NAD+ + H2O <=> Acetate + NADH + H+ (R00710, EC 1.2.1.3). Catalysed by aldehyde dehydrogenase (NAD+): XAC29_04490, XAC29_21380.
* Acetate <=> Acetyl-CoA. ATP + Acetate + CoA <=> AMP + Diphosphate + Acetyl-CoA (R00235, EC 6.2.1.1). Catalysed by acetyl-CoA synthetase: XAC29_21040.
* Propanoyl-CoA + Acetyl-CoA <=> 2-Methylacetoacetyl-CoA. Propanoyl-CoA + Acetyl-CoA <=> CoA + 2-Methylacetoacetyl-CoA (R00927, EC 2.3.1.16). Catalysed by acetyl-CoA acyltransferase: XAC29_10190.
* cis-beta-D-Glucosyl-2-hydroxycinnamate <=> cis-2-Hydroxycinnamate. cis-beta-D-Glucosyl-2-hydroxycinnamate + H2O <=> cis-2-Hydroxycinnamate + D-Glucose (R04998, EC 3.2.1.21). Catalysed by beta-glucosidase: XAC29_07305, XAC29_09005, XAC29_15645, XAC29_19665, XAC29_21345.
* Acetaldehyde <=> Acetate. Acetaldehyde + NADP+ + H2O <=> Acetate + NADPH + H+ (R00711, EC 1.2.1.-). Catalysed by aldehyde dehydrogenase: XAC29_00645.
* Malonyl-CoA <=> Dodecanoyl-[acyl-carrier protein]. Malonyl-CoA + Acetyl-CoA <=> Dodecanoyl-[acyl-carrier protein] (R11671). Catalysed by 3-oxoacyl-[acyl-carrier protein] reductase: XAC29_00420, XAC29_01980, fabG (XAC29_05665), XAC29_10755, fabG (XAC29_20610); [acyl-carrier-protein] S-malonyltransferase: XAC29_02885, XAC29_05660.
* Pyruvate <=> Phosphoenolpyruvate. ATP + Pyruvate + H2O <=> AMP + Phosphoenolpyruvate + Orthophosphate (R00199, EC 2.7.9.2). Catalysed by pyruvate, water dikinase: XAC29_10340.
* Pyruvate <=> Phosphoenolpyruvate. ATP + Pyruvate <=> ADP + Phosphoenolpyruvate (R00200, EC 2.7.1.40). Catalysed by pyruvate kinase: XAC29_17045.
* Pyruvate <=> Acetyl-CoA. Pyruvate + CoA + NAD+ <=> Acetyl-CoA + CO2 + NADH + H+ (R00209, EC 1.2.1.104). Catalysed by pyruvate dehydrogenase E1 component: aceE (XAC29_02935); dihydrolipoyl dehydrogenase: XAC29_07735, XAC29_18625; pyruvate dehydrogenase E2 component (dihydrolipoyllysine-residue acetyltransferase): XAC29_18635.
* Feruloyl-CoA <=> 4-Hydroxy-3-methoxyphenyl-beta-hydroxypropanoyl-CoA. Feruloyl-CoA + H2O <=> 4-Hydroxy-3-methoxyphenyl-beta-hydroxypropanoyl-CoA (R05772, EC 4.1.2.61). Catalysed by feruloyl-CoA hydratase/lyase: XAC29_04495.
* 4-Hydroxy-3-methoxyphenyl-beta-hydroxypropanoyl-CoA <=> 4-Hydroxy-3-methoxy-benzaldehyde. 4-Hydroxy-3-methoxyphenyl-beta-hydroxypropanoyl-CoA <=> 4-Hydroxy-3-methoxy-benzaldehyde + Acetyl-CoA (R05773, EC 4.1.2.61). Catalysed by feruloyl-CoA hydratase/lyase: XAC29_04495.
* Sinapyl alcohol <=> Syringyl lignin (R03919, EC 1.11.1.21). Catalysed by catalase-peroxidase: XAC29_06545.
* Dopamine <=> 3,4-Dihydroxyphenylacetaldehyde. Dopamine + H2O + Oxygen <=> 3,4-Dihydroxyphenylacetaldehyde + Ammonia + Hydrogen peroxide (R04300, EC 1.4.3.4). Catalysed by monoamine oxidase: XAC29_17440.
* L-Tyrosine <=> 3-(4-Hydroxyphenyl)pyruvate. L-Tyrosine + 2-Oxoglutarate <=> 3-(4-Hydroxyphenyl)pyruvate + L-Glutamate (R00734, EC 2.6.1.57, 2.6.1.9). Catalysed by histidinol-phosphate aminotransferase: XAC29_08210, XAC29_09210, XAC29_17425; aromatic-amino-acid transaminase: XAC29_00625.
* Coniferyl alcohol <=> Guaiacyl lignin (R02596, EC 1.11.1.21). Catalysed by catalase-peroxidase: XAC29_06545.
* 4-Coumaryl alcohol <=> p-Hydroxyphenyl lignin (R04007, EC 1.11.1.21). Catalysed by catalase-peroxidase: XAC29_06545.
* Dimethylallyl diphosphate <=> tRNA containing 6-isopentenyladenosine. Dimethylallyl diphosphate + tRNA adenine <=> Diphosphate + tRNA containing 6-isopentenyladenosine (R01122, EC 2.5.1.75). Catalysed by tRNA dimethylallyltransferase: miaA (XAC29_08735).
* Dimethylallyl diphosphate <=> 1-Hydroxy-2-methyl-2-butenyl 4-diphosphate. Dimethylallyl diphosphate + 2 Oxidized ferredoxin + H2O <=> 1-Hydroxy-2-methyl-2-butenyl 4-diphosphate + 2 Reduced ferredoxin + 2 H+ (R08210, EC 1.17.7.4). Catalysed by 4-hydroxy-3-methylbut-2-en-1-yl diphosphate reductase: ispH.
* Menaquinone <=> Menaquinol. Menaquinone + H+ + NADH <=> Menaquinol + NAD+ (R02964, EC 1.6.5.2). Catalysed by NAD(P)H dehydrogenase (quinone): XAC29_00445, XAC29_11285; NAD(P)H dehydrogenase (quinone): XAC29_04760, XAC29_18870; NAD(P)H dehydrogenase (quinone): XAC29_01740.
* 2,3-Dihydroxybenzoate <=> Enterochelin. 6 ATP + 3 2,3-Dihydroxybenzoate + 3 L-Serine <=> Enterochelin + 6 AMP + 6 Diphosphate (R07644, EC 6.3.2.14). Catalysed by enterobactin synthetase component D / holo-[acyl-carrier protein] synthase: XAC29_10605.
* Phylloquinol <=> Phylloquinone. Phylloquinone + NADH + H+ <=> Phylloquinol + NAD+ (R03816, EC 1.6.5.2). Catalysed by NAD(P)H dehydrogenase (quinone): XAC29_00445, XAC29_11285; NAD(P)H dehydrogenase (quinone): XAC29_04760, XAC29_18870; NAD(P)H dehydrogenase (quinone): XAC29_01740.
* L-Valine <=> 3-Methyl-2-oxobutanoic acid. L-Valine + Pyruvate <=> 3-Methyl-2-oxobutanoic acid + L-Alanine (R01215, EC 2.6.1.66). Catalysed by alanine-synthesizing transaminase: XAC29_17795.
* L-Valine <=> 3-Methyl-2-oxobutanoic acid. L-Valine + H2O + NAD+ <=> 3-Methyl-2-oxobutanoic acid + Ammonia + NADH + H+ (R01434, EC 1.4.1.9). Catalysed by leucine dehydrogenase: XAC29_06810.
* L-Isoleucine <=> (S)-3-Methyl-2-oxopentanoic acid. L-Isoleucine + NAD+ + H2O <=> (S)-3-Methyl-2-oxopentanoic acid + Ammonia + NADH + H+ (R02196, EC 1.4.1.9). Catalysed by leucine dehydrogenase: XAC29_06810.
* 2-Oxoglutarate <=> Succinyl-CoA. 2-Oxoglutarate + CoA + NAD+ <=> Succinyl-CoA + CO2 + NADH + H+ (R08549, EC 1.2.1.105). Catalysed by 2-oxoglutarate dehydrogenase E1 component: sucA (XAC29_07745); dihydrolipoyl dehydrogenase: XAC29_07735, XAC29_18625; 2-oxoglutarate dehydrogenase E2 component (dihydrolipoamide succinyltransferase): XAC29_07740.
* L-Glutamate <=> 2-Oxoglutarate. 2 L-Glutamate + NADP+ <=> L-Glutamine + 2-Oxoglutarate + NADPH + H+ (R00114, EC 1.4.1.13). Catalysed by glutamate synthase (NADPH) large chain: gltB (XAC29_00170); glutamate synthase (NADPH) small chain: gltD (XAC29_00165).
* L-Glutamate <=> L-Glutamyl 5-phosphate. ATP + L-Glutamate <=> ADP + L-Glutamyl 5-phosphate (R00239, EC 2.7.2.11). Catalysed by glutamate 5-kinase: XAC29_11875.
* L-Glutamate <=> N-Acetyl-L-glutamate. Acetyl-CoA + L-Glutamate <=> CoA + N-Acetyl-L-glutamate (R00259, EC 2.3.1.1). Catalysed by bifunctional N-acetylglutamate synthase/kinase: XAC29_11900.
* N-Acetyl-L-glutamate <=> N-Acetyl-L-glutamate 5-phosphate. ATP + N-Acetyl-L-glutamate <=> ADP + N-Acetyl-L-glutamate 5-phosphate (R02649, EC 2.7.2.8). Catalysed by bifunctional N-acetylglutamate synthase/kinase: XAC29_11900.
* Uroporphyrinogen I <=> Coproporphyrinogen I. Uroporphyrinogen I <=> Coproporphyrinogen I + 4 CO2 (R04972, EC 4.1.1.37). Catalysed by uroporphyrinogen decarboxylase: hemE.
* Heme <=> Heme O. Heme + H2O + trans,trans-Farnesyl diphosphate <=> Heme O + Diphosphate (R07411, EC 2.5.1.141). Catalysed by heme o synthase: XAC29_19710.
* Heme O <=> Heme A. Heme O + H2O + 2 Acceptor <=> Heme A + 2 Reduced acceptor (R07412, EC 1.17.99.9). Catalysed by heme a synthase: XAC29_19715.
* 3-Phospho-D-glycerate <=> 3-Phospho-D-glyceroyl phosphate. ATP + 3-Phospho-D-glycerate <=> ADP + 3-Phospho-D-glyceroyl phosphate (R01512, EC 2.7.2.3). Catalysed by phosphoglycerate kinase: pgk (XAC29_17055).
* 3-Phospho-D-glycerate <=> 3-Phosphonooxypyruvate. 3-Phospho-D-glycerate + NAD+ <=> 3-Phosphonooxypyruvate + NADH + H+ (R01513, EC 1.1.1.95). Catalysed by D-3-phosphoglycerate dehydrogenase / 2-oxoglutarate reductase: XAC29_00115, XAC29_09285.
* L-Serine <=> Pyruvate. L-Serine <=> Pyruvate + Ammonia (R00220, EC 4.3.1.17, 4.3.1.19). Catalysed by L-serine dehydratase: XAC29_15445; threonine dehydratase: XAC29_01955, XAC29_17590.
* O-Phospho-L-serine <=> 3-Phosphonooxypyruvate. O-Phospho-L-serine + 2-Oxoglutarate <=> 3-Phosphonooxypyruvate + L-Glutamate (R04173, EC 2.6.1.52). Catalysed by phosphoserine aminotransferase: XAC29_08300.
* L-Serine <=> L-Cysteine. L-Serine + Hydrogen sulfide <=> L-Cysteine + H2O (R00891, EC 4.2.1.22). Catalysed by cystathionine beta-synthase: XAC29_18345.
* L-Serine <=> L-Cystathionine. L-Serine + L-Homocysteine <=> L-Cystathionine + H2O (R01290, EC 4.2.1.22). Catalysed by cystathionine beta-synthase: XAC29_18345.
* L-Cystathionine <=> L-Cysteine. L-Cystathionine + H2O <=> L-Cysteine + Ammonia + 2-Oxobutanoate (R01001, EC 4.4.1.1). Catalysed by cystathionine gamma-lyase: XAC29_18340.
* L-Homocysteine <=> L-Methionine. 5-Methyltetrahydrofolate + L-Homocysteine <=> Tetrahydrofolate + L-Methionine (R00946, EC 2.1.1.13). Catalysed by 5-methyltetrahydrofolate--homocysteine methyltransferase: XAC29_07865, XAC29_07870.
* 2-(2'-Methylthio)ethylmalic acid <=> 3-(2'-Methylthio)ethylmalic acid (R08620, EC 4.2.1.170). Catalysed by 3-isopropylmalate/(R)-2-methylmalate dehydratase large subunit: XAC29_17610.
* 2-Oxo-5-methylthiopentanoic acid <=> Homomethionine. 2-Oxo-5-methylthiopentanoic acid + L-Amino acid <=> Homomethionine + 2-Oxo acid (R08622, EC 2.6.1.-). Catalysed by branched-chain amino acid aminotransferase: XAC29_04715.
* L-Homocysteine <=> L-Methionine. 5-Methyltetrahydropteroyltri-L-glutamate + L-Homocysteine <=> Tetrahydropteroyltri-L-glutamate + L-Methionine (R04405, EC 2.1.1.14). Catalysed by 5-methyltetrahydropteroyltriglutamate--homocysteine methyltransferase: XAC29_01725.
* L-Homocysteine <=> L-Methionine. S-Methyl-L-methionine + L-Homocysteine <=> 2 L-Methionine (R11063, EC 2.1.1.10). Catalysed by homocysteine S-methyltransferase: mmuM (XAC29_07025).
* D-Glycerate <=> 2-Phospho-D-glycerate. D-Glycerate + ATP <=> 2-Phospho-D-glycerate + ADP (R08572, EC 2.7.1.165). Catalysed by glycerate 2-kinase: XAC29_21950.
* 2-Phospho-D-glycerate <=> Phosphoenolpyruvate. 2-Phospho-D-glycerate <=> Phosphoenolpyruvate + H2O (R00658, EC 4.2.1.11). Catalysed by enolase 1/2/3: eno (XAC29_08660).
* 2-Phospho-D-glycerate <=> 3-Phospho-D-glycerate (R01518, EC 5.4.2.11). Catalysed by 2,3-bisphosphoglycerate-dependent phosphoglycerate mutase: gpmA (XAC29_14655).
* Ammonia <=> L-Glutamine. L-Glutamine + H2O <=> L-Glutamate + Ammonia (R00256, EC 6.3.5.5). Catalysed by carbamoyl-phosphate synthase large subunit: carB; carbamoyl-phosphate synthase small subunit: XAC29_09380.
* L-Proline <=> (S)-1-Pyrroline-5-carboxylate. L-Proline + NAD+ <=> (S)-1-Pyrroline-5-carboxylate + NADH + H+ (R01248, EC 1.5.1.2). Catalysed by pyrroline-5-carboxylate reductase: XAC29_14880.
* L-Proline <=> (S)-1-Pyrroline-5-carboxylate. L-Proline + NADP+ <=> (S)-1-Pyrroline-5-carboxylate + NADPH + H+ (R01251, EC 1.5.1.2). Catalysed by pyrroline-5-carboxylate reductase: XAC29_14880.
* L-Proline <=> (S)-1-Pyrroline-5-carboxylate. L-Proline + Quinone <=> (S)-1-Pyrroline-5-carboxylate + Hydroquinone (R01253, EC 1.5.5.2). Catalysed by RHH-type transcriptional regulator, proline utilization regulon repressor / proline dehydrogenase / delta 1-pyrroline-5-carboxylate dehydrogenase: XAC29_19765.
* ATP + Glycerol <=> ADP + sn-Glycerol 3-phosphate (R00847, EC 2.7.1.30). Catalysed by glycerol kinase: glpK (XAC29_01850).
* Links D-Glyceraldehyde and D-Glycerate. D-Glyceraldehyde + NAD+ + H2O <=> D-Glycerate + NADH + H+ (R01752, EC 1.2.1.3). Catalysed by aldehyde dehydrogenase (NAD+): XAC29_04490, XAC29_21380.
* CDP-diacylglycerol <=> Phosphatidylserine. CDP-diacylglycerol + L-Serine <=> CMP + Phosphatidylserine (R01800, EC 2.7.8.8). Catalysed by CDP-diacylglycerol---serine O-phosphatidyltransferase: XAC29_10365, XAC29_18150.
* Phosphatidylserine <=> Phosphatidylethanolamine. Phosphatidylserine <=> Phosphatidylethanolamine + CO2 (R02055, EC 4.1.1.65). Catalysed by phosphatidylserine decarboxylase: psd (XAC29_13910).
* Phosphatidate <=> CDP-diacylglycerol. CTP + Phosphatidate <=> Diphosphate + CDP-diacylglycerol (R01799, EC 2.7.7.41). Catalysed by phosphatidate cytidylyltransferase: XAC29_02655, XAC29_07150.
* Phosphatidate <=> 1-Acyl-sn-glycerol 3-phosphate. Phosphatidate + CoA <=> 1-Acyl-sn-glycerol 3-phosphate + Acyl-CoA (R02241, EC 2.3.1.51). Catalysed by 1-acyl-sn-glycerol-3-phosphate acyltransferase: XAC29_20650.
* Phosphatidylcholine <=> 1,2-Diacyl-sn-glycerol. Phosphatidylcholine + H2O <=> 1,2-Diacyl-sn-glycerol + Choline phosphate (R01312, EC 3.1.4.3). Catalysed by phospholipase C: XAC29_05180, XAC29_16080.
* 1,2-Diacyl-sn-glycerol <=> Phosphatidate. ATP + 1,2-Diacyl-sn-glycerol <=> ADP + Phosphatidate (R02240, EC 2.7.1.107). Catalysed by diacylglycerol kinase (ATP): XAC29_04265.
* Phosphatidylcholine <=> (9Z,12Z,15Z)-Octadecatrienoic acid. Phosphatidylcholine + H2O <=> 1-Acyl-sn-glycero-3-phosphocholine + (9Z,12Z,15Z)-Octadecatrienoic acid (R07859, EC 3.1.1.4). Catalysed by phospholipase A1/A2: XAC29_07380.
* Phosphatidylcholine <=> (9Z,12Z,15Z)-Octadecatrienoic acid. Phosphatidylcholine + H2O <=> 2-Acyl-sn-glycero-3-phosphocholine + (9Z,12Z,15Z)-Octadecatrienoic acid (R07860, EC 3.1.1.32). Catalysed by phospholipase A1/A2: XAC29_07380.
* Phosphatidylethanolamine <=> 1,2-Diacyl-sn-glycerol. Phosphatidylethanolamine + H2O <=> 1,2-Diacyl-sn-glycerol + Ethanolamine phosphate (R02052, EC 3.1.4.3). Catalysed by phospholipase C: XAC29_05180, XAC29_16080.
* ADP <=> ATP. ATP + NDP <=> ADP + Nucleoside triphosphate (R00331, EC 2.7.4.6). Catalysed by nucleoside-diphosphate kinase: ndk (XAC29_10205).
* L-Glutamate 5-semialdehyde <=> L-Glutamyl 5-phosphate. L-Glutamate 5-semialdehyde + Orthophosphate + NADP+ <=> L-Glutamyl 5-phosphate + NADPH + H+ (R03313, EC 1.2.1.41). Catalysed by glutamate-5-semialdehyde dehydrogenase: proA (XAC29_11870).
* N-Acetyl-L-glutamate 5-semialdehyde <=> N-Acetyl-L-glutamate 5-phosphate. N-Acetyl-L-glutamate 5-semialdehyde + Orthophosphate + NADP+ <=> N-Acetyl-L-glutamate 5-phosphate + NADPH + H+ (R03443, EC 1.2.1.38). Catalysed by N-acetyl-gamma-glutamyl-phosphate reductase: argC (XAC29_11890).
* S-Adenosylmethioninamine + Putrescine <=> Spermidine. S-Adenosylmethioninamine + Putrescine <=> 5'-Methylthioadenosine + Spermidine (R01920, EC 2.5.1.16). Catalysed by spermidine synthase: XAC29_19915.

This pathway is Biosynthesis of secondary metabolites - Xanthomonas axonopodis Xac29-1.
KEGG pathway xao01110
